reduced_model_S14 (LewisLabUCSD/iCHO3K): SPHINGOLIPID METABOLISM
Organism: an organism or community that the file does not name
65 reactions and 110 genes.

- galactosyl glucosyl ceramide + udpgalactose -> H+ + udp c9h11n2o12p2 + trihexosyl ceramide in the cytosol. Lactosylceramide 4-alpha-galactosyltransferase, encoded by A4galt.
- h2o + n-acylsphingosine -> r total + sphingosine cytosol in the endoplasmic reticulum. Alkaline Ceramidase 1 (Acer1) Or Alkaline Ceramidase 3 (Acer3), encoded by Acer1 or Acer3.
- h2o + dihydroceramide -> r total + sphinganine in the Golgi apparatus. Alkaline Ceramidase 2 (Acer2) Or Alkaline Ceramidase 3 (Acer3), encoded by Acer2 or Acer3.
- h2o + phytoceramide -> r total + phytosphingosine in the Golgi apparatus. Alkaline Ceramidase 3 (Acer3) Or Alkaline Ceramidase 2 (Acer2), encoded by Acer3 or Acer2.
- h2o + phytoceramide -> r total + phytosphingosine in the endoplasmic reticulum. Alkaline Ceramidase 3 (Acer3), encoded by Acer3.
- h2o + sulfatide galactocerebroside -> H+ + sulfate + d-galactosyl-n-acylsphingosine in the lysosome. Arylsulfatase A, encoded by Arsa.
- h2o + d-galactosyl-n-acylsphingosine -> d-galactose + n-acylsphingosine in the lysosome. Galactocerebrosidase, encoded by Galc.
- h2o + n-acylsphingosine -> rtotal c + sphingosine cytosol in the lysosome. N-acylsphingosine amidohydrolase, encoded by Asah1.
- udp-n-acetyl-d-galactosamine + trihexosyl ceramide -> H+ + udp c9h11n2o12p2 + globoside in the Golgi apparatus. Beta-1,3-galactosyltransferase 3, encoded by B3galnt1.
- udpgalactose + globoside -> H+ + udp c9h11n2o12p2 + galactosylgloboside in the Golgi apparatus. Beta-1,3-galactosyltransferase 5, encoded by B3galt5.
- udp-n-acetyl-d-glucosamine + galactosylgloboside -> H+ + udp c9h11n2o12p2 + glcnac-gal globoside in the Golgi apparatus. UDP-GlcNAc:betaGal beta-1,3-N-acetylglucosaminyltransferase 3, Golgi apparatus, encoded by Gcnt3 or LOC100760161 or LOC100764057.
- udpgalactose + glcnac-gal globoside -> H+ + udp c9h11n2o12p2 + gal-glcnac-gal globoside in the Golgi apparatus. UDP-GlcNAc:betaGal beta-1,3-N-acetylglucosaminyltransferase 3, Golgi apparatus, encoded by B4galt1 or B4galt2 or B4galt3 or B4galt4.
- udp-n-acetyl-d-galactosamine + globoside -> H+ + udp c9h11n2o12p2 + alpha galnac globoside in the Golgi apparatus. globoside alpha-1,3-N-acetylgalactosaminyltransferase 1, encoded by Gbgt1.
- udpgalactose + d-glucosyl-n-acylsphingosine -> H+ + udp c9h11n2o12p2 + galactosyl glucosyl ceramide in the Golgi apparatus. UDP-GlcNac:Betagal Beta-1, 3-N-Acetylglucosaminyltransferase 3, Golgi Apparatus, encoded by B3gnt3.
- udp-n-acetyl-d-galactosamine + galactosyl glucosyl ceramide -> H+ + udp c9h11n2o12p2 + gibberellin a2 in the Golgi apparatus. Beta-1,4 N-acetylgalactosaminyltransferase, encoded by B4galnt1.
- udpgalactose + gibberellin a2 -> H+ + udp c9h11n2o12p2 + gibberellin a1(1-) in the Golgi apparatus. Beta-1,3-galactosyltransferase 4, encoded by B3galt4.
- cmp-n-acetylneuraminate + gibberellin a1(1-) -> H+ + cmp c9h12n3o8p + gm1b in the Golgi apparatus. CMP-N-acetylneuraminate-beta-galactosamide-alpha-2,3-sialyltransferase, Golgi apparatus, encoded by St3gal2.
- cmp-n-acetylneuraminate + gm1b -> H+ + cmp c9h12n3o8p + n-acetylneuraminosyl-d-galactosyl-n-acetyl-d-galactosaminyl-(n-acetylneuraminosyl)-d-galactosyl-d-glucosylceramide dianion in the Golgi apparatus. Alpha-N-acetylgalactosaminide alpha-2,6-sialyltransferase 3, encoded by St6galnac3 or St6galnac6 or St6galnac5 or St6galnac4.
- cmp-n-acetylneuraminate + n-acetylneuraminosyl-d-galactosyl-n-acetyl-d-galactosaminyl-(n-acetylneuraminosyl)-d-galactosyl-d-glucosylceramide dianion -> H+ + cmp c9h12n3o8p + gt1a in the Golgi apparatus. Beta-galactoside alpha-2,3-sialyltransferase, encoded by St8sia5.
- galactosyl glucosyl ceramide + cmp-n-acetylneuraminate -> H+ + cmp c9h12n3o8p + alpha-n-acetylneuraminosyl-(2->3)-beta-d-galactosyl-(1->4)-beta-d-glucosylceramide(1-); gm3 in the Golgi apparatus. Lactosylceramide alpha-2,3-sialyltransferase, Golgi apparatus, encoded by St3gal5.
- udp-n-acetyl-d-galactosamine + alpha-n-acetylneuraminosyl-(2->3)-beta-d-galactosyl-(1->4)-beta-d-glucosylceramide(1-); gm3 -> H+ + udp c9h11n2o12p2 + n-acetyl-beta-d-galactosaminyl-(1->4)-[alpha-n-acetylneuraminosyl-(2->3)]-beta-d-galactosyl-beta-d-glucosyl-(1<->1)-ceramide anion in the Golgi apparatus. Beta-1,4 N-acetylgalactosaminyltransferase, encoded by B4galnt1.
- udpgalactose + n-acetyl-beta-d-galactosaminyl-(1->4)-[alpha-n-acetylneuraminosyl-(2->3)]-beta-d-galactosyl-beta-d-glucosyl-(1<->1)-ceramide anion -> H+ + udp c9h11n2o12p2 + ganglioside gm1 in the Golgi apparatus. Beta-1,3-galactosyltransferase 4, encoded by B3galt4.
- cmp-n-acetylneuraminate + ganglioside gm1 -> H+ + cmp c9h12n3o8p + n-acetylneuraminosyl-d-galactosyl-n-acetyl-d-galactosaminyl-(n-acetylneuraminosyl)-d-galactosyl-d-glucosylceramide dianion in the Golgi apparatus. CMP-N-acetylneuraminate-beta-galactosamide-alpha-2,3-sialyltransferase, Golgi apparatus, encoded by St3gal2.
- h2o + gd1b -> d-galactose + gd2 in the lysosome. Beta-Galactosidase, Lysosomal, encoded by Glb1.
- h2o + gd2 -> n-acetyl-d-galactosamine + gd3 in the lysosome. Hexosaminidase A, Lysosomal, encoded by (Hexa and LOC100756663) or LOC100756951 or LOC100766960.
- h2o + d-glucosyl-n-acylsphingosine -> d-glucose + n-acylsphingosine in the cytosol. Glucosylceramidase, encoded by Gba1 or Gba2.
- atp c10h12n5o13p3 + n-acylsphingosine -> H+ + adp c10h12n5o10p2 + ceramide 1-phosphate(2-) in the cytosol. Ceramide kinase, encoded by Cerk.
- H+ + CoA + n-acylsphingosine -> sphingosine cytosol + rtotal2coa c in the cytosol. Sphingosine N-Acyltransferase, encoded by Cers4 or Cers5 or Cers2 or Cers3 or Cers6 or Cers1.
- sphinganine c18h40no2 + rtotal2coa c -> H+ + CoA + dihydroceramide in the cytosol. Sphingosine N-Acyltransferase, encoded by Cers4 or Cers5 or Cers2 or Cers3 or Cers6 or Cers1.
- H+ + o2 + NADPH + dihydroceramide -> h2o + NADP+ + phytoceramide in the cytosol. Sphingolipid C-4 Hydroxylase (Des2), encoded by Degs2.
- H+ + o2 + NADPH + dihydroceramide -> h2o + NADP+ + phytoceramide-pool in the cytosol. HMR_0715, encoded by Degs2.
- H+ + h2o + phytoceramide-pool -> r total 2 position + phytosphingosine in the cytosol. Phytoceramide Amidohydrolase, encoded by Acer3 or Asah1 or Acer1 or Acer2 or Asah2.
- H+ + h2o + dihydroceramide <-> sphinganine c18h40no2 + r total 2 position in the cytosol. Ceramidase, encoded by Acer3 or Asah1 or Acer1 or Acer2 or Asah2.
- atp c10h12n5o13p3 + sphinganine c18h40no2 -> H+ + adp c10h12n5o10p2 + sphinganine 1 phosphate c18h39no5p in the cytosol. sphingolipid long chain base kinase (sphinganine) (EC 2.7.1.91), encoded by Sphk2 or Sphk1.
- h2o + sphinganine 1 phosphate c18h39no5p -> phosphate + sphinganine c18h40no2 in the cytosol. 3-sn-phosphatidate phosphohydrolase Sphingolipid metabolism EC:3.1.3.4, encoded by Sgpp1 or Sgpp2.
- atp c10h12n5o13p3 + phytosphingosine -> H+ + adp c10h12n5o10p2 + phytosphingosine-1-phosphate in the cytosol. Sphingosine Kinase 1, encoded by Sphk1.
- atp c10h12n5o13p3 + sphingosine cytosol -> H+ + adp c10h12n5o10p2 + sphingosine 1-phosphate in the cytosol. sphingosine kinase 2 (EC 2.7.1.91), encoded by Sphk2 or Sphk1.
- sphingosine 1-phosphate -> ethanolamine phosphate c2h7no4p + hexadecenal in the cytosol. sphinganine-1-phosphate palmitaldehyde-lyase, encoded by Sgpl1.
- H+ + NADPH + hexadecenal -> NADP+ + hexadecanal c16h32o in the cytosol. hexadecanal:NADP+ delta2-oxidoreductase, no gene assigned.
- phosphatidylcholine + n-acylsphingosine -> Diacylglycerol + sphingomyelin betaine in the cytosol. Sphingomyelin synthase (cho), encoded by Sgms1 or Sgms2.
- h2o + sphingomyelin betaine -> H+ + n-acylsphingosine + choline phosphate c5h13no4p in the cytosol. Sphingomyelin Phosphodiesterase, encoded by Smpd3 or Smpd2 or Smpd4 or Smpd1 or Enpp7.
- h2o + digalactosylceramide -> d-galactose + d-galactosyl-n-acylsphingosine in the lysosome. galactosidase, alpha, encoded by Gla.
- H+ + udp c9h11n2o12p2 + alpha galnac globoside -> udp-n-acetyl-d-galactosamine + globoside in the lysosome. N-acetylgalactosaminidase, alpha-, encoded by Naga.
- h2o + alpha-n-acetylneuraminosyl-(2->3)-beta-d-galactosyl-(1->4)-beta-d-glucosylceramide(1-); gm3 -> n-acetylneuraminate + galactosyl glucosyl ceramide in the lysosome. Sialidase, Lysosomal (Neu1), encoded by Glb1 and Neu1 and Ctsa and Galns.
- h2o + galactosyl glucosyl ceramide -> d-galactose + d-glucosyl-n-acylsphingosine in the lysosome. Beta-galactosidase, encoded by (Galns and Glb1 and Ctsa) or (Glb1 and Ctsa).
- h2o + d-glucosyl-n-acylsphingosine -> d-glucose + n-acylsphingosine in the lysosome. Glucosylceramidase, encoded by Gba1.
- h2o + n-acetylneuraminosyl-d-galactosyl-n-acetyl-d-galactosaminyl-(n-acetylneuraminosyl)-d-galactosyl-d-glucosylceramide dianion -> n-acetylneuraminate + ganglioside gm1 in the cytosol. Sialidase, Cytosol (Neu2), encoded by Neu2.
- h2o + ganglioside gm1 -> n-acetylneuraminate + gibberellin a1(1-) in the cytosol. Sialidase, Cytosol (Neu2), encoded by Neu2.
- h2o + gt1b -> n-acetylneuraminate + gd1b in the cytosol. Sialidase, Cytosol (Neu2), encoded by Neu2.
- h2o + gd1b -> n-acetylneuraminate + ganglioside gm1 in the cytosol. Sialidase, Cytosol (Neu2), encoded by Neu2.
- h2o + n-acetyl-beta-d-galactosaminyl-(1->4)-[alpha-n-acetylneuraminosyl-(2->3)]-beta-d-galactosyl-beta-d-glucosyl-(1<->1)-ceramide anion -> n-acetylneuraminate + gibberellin a2 in the cytosol. Sialidase, Cytosol (Neu2), encoded by Neu2.
- h2o + n-acetylneuraminosyl-d-galactosyl-n-acetyl-d-galactosaminyl-(n-acetylneuraminosyl)-d-galactosyl-d-glucosylceramide dianion -> ganglioside gm1 + n-acetylneuraminate in the extracellular space. Sialidase, Plasma Membrane (Neu3), encoded by Neu3.
- h2o + gd2 -> n-acetyl-beta-d-galactosaminyl-(1->4)-[alpha-n-acetylneuraminosyl-(2->3)]-beta-d-galactosyl-beta-d-glucosyl-(1<->1)-ceramide anion + n-acetylneuraminate in the extracellular space. Sialidase, Plasma Membrane (Neu3), encoded by Neu3.
- h2o + n-acetyl-beta-d-galactosaminyl-(1->4)-[alpha-n-acetylneuraminosyl-(2->3)]-beta-d-galactosyl-beta-d-glucosyl-(1<->1)-ceramide anion -> n-acetyl-d-galactosamine + alpha-n-acetylneuraminosyl-(2->3)-beta-d-galactosyl-(1->4)-beta-d-glucosylceramide(1-); gm3 in the extracellular space. Hexosaminidase A, Plasma Membrane, encoded by (Hexa and LOC100756663) or LOC100756951 or (LOC100766960 and Gm2a).
- h2o + alpha-n-acetylneuraminosyl-(2->3)-beta-d-galactosyl-(1->4)-beta-d-glucosylceramide(1-); gm3 -> galactosyl glucosyl ceramide + n-acetylneuraminate in the extracellular space. Sialidase, Plasma Membrane (Neu3), encoded by Neu3.
- h2o + galactosyl glucosyl ceramide -> d-galactose + d-glucosyl-n-acylsphingosine in the extracellular space. Beta-Galactosidase, Plasma Membrane, encoded by Glb1.
- h2o + n-acetylneuraminosyl-d-galactosyl-n-acetyl-d-galactosaminyl-(n-acetylneuraminosyl)-d-galactosyl-d-glucosylceramide dianion -> n-acetylneuraminate + ganglioside gm1 in the nucleus. Sialidase, Nucleus (Neu3 Or Neu1), encoded by Neu3 or Neu1.
- h2o + gm1b -> n-acetylneuraminate + gibberellin a1(1-) in the extracellular space. Sialidase, Plasma Membrane (Neu3), encoded by Neu3.
- H+ + l-serine + palmitoyl-coa (n-c16:0coa) -> co2 + CoA + 3 dehydrosphinganine c18h38no2 in the cytosol. serine C-palmitoyltransferase (EC 2.3.1.50), encoded by (Sptlc1 and Sptlc2) or (Sptlc1 and Sptlc3).
- H+ + NADPH + 3 dehydrosphinganine c18h38no2 -> NADP+ + sphinganine c18h40no2 in the cytosol. 3-Dehydrosphinganine reductase (EC 1.1.1.102), encoded by Kdsr.
- h2o + sphingosine 1-phosphate -> H+ + hexadecanoate (n-c16:0) + ethanolamine phosphate c2h7no4p in the endoplasmic reticulum. Sphingosine-1-phosphate lyase, encoded by Sgpl1.
- h2o + sphingomyelin betaine -> H+ + choline phosphate c5h13no4p + n-acylsphingosine in the lysosome. sphingomyelin phosphodiesterase 3, neutral membrane (neutral sphingomyelinase II), encoded by Smpd1.
- n-acylsphingosine + phosphatidylcholine -> sphingomyelin betaine + Diacylglycerol in the Golgi apparatus. Sphingomyelin Synthase 1 Or Sphingomyelin Synthase 2, encoded by Sgms2 or Sgms1.
- udpglucose + n-acylsphingosine -> H+ + udp c9h11n2o12p2 + d-glucosyl-n-acylsphingosine in the endoplasmic reticulum. Ceramide glucosyltransferase, encoded by Ugcg.
- d-glucosyl-n-acylsphingosine + udpgalactose -> H+ + udp c9h11n2o12p2 + galactosyl glucosyl ceramide in the endoplasmic reticulum. HMR 0765, encoded by Glt8d1 or B4galt7 or Pigv or Pigb or Pomgnt1 or B4galt1 or Uggt2 or Galntl5 or Galnt7 or B4galt2 or A4gnt or B4galt6 or Glt8d2 or B4galt4 or LOC100760777 or Stt3a or Uggt1 or B4galnt3 or Pigm or Ogt or Gbgt1 or B3gnt7 or B4galt5 or B4galt3 or B3galt2 or B3galnt2 or Poglut1 or Stt3b or B4galnt2 or Mgat5b or B3gnt2 or B3galt1 or Fut9 or Fut10 or B3gntl1 or B3gnt4 or B3gnt5 or B3gnt8 or B3gnt3 or Fut7 or B3galt5 or B3glct or Fut4 or Fut11 or B3gnt6 or LOC100761532 or Mgat4d or B3gnt9 or Alg1.